One subsystem of EMBL GEMs Peptoniphilus timonensis JC401, a genome-scale metabolic model of Peptoniphilus timonensis JC401: 34 reactions and 14 genes.
The model file names no subsystems; reactions are grouped by the subsystem or pathway that their identifiers have in BiGG, VMH, KEGG or MetaCyc, so a group may be only a fragment of its pathway.

reaction | equation | compartment | EC | gene rule | PMID
Acyl-[acyl-carrier-protein] synthetase  (n-C18:0) | Acyl carrier protein + ATP + Octadecanoate (n-C18:0) => AMP + Octadecanoyl-ACP (n-C18:0ACP) + Diphosphate | cytosol | 6.2.1.20 | - | -
D-alanine-D-alanine ligase (reversible) | 2 D-Alanine + ATP <=> ADP + D-Alanyl-D-alanine + H+ + Phosphate | cytosol | 6.3.2.4 | WP_019138754.1 | -
UDP-N-acetylmuramoyl-L-alanyl-D-glutamyl-meso-2,6-diaminopimeloyl-D-alanyl-D-alanine synthetase | D-Alanyl-D-alanine + ATP + UDP-N-acetylmuramoyl-L-alanyl-D-gamma-glutamyl-meso-2,6-diaminopimelate => ADP + H+ + Phosphate + UDP-N-acetylmuramoyl-L-alanyl-D-glutamyl-meso-2,6-diaminopimeloyl-D-alanyl-D-alanine | cytosol | 6.3.2.10 | WP_040542590.1 | -
Phospho-N-acetylmuramoyl-pentapeptide-transferase (meso-2,6-diaminopimelate) | Undecaprenyl phosphate + UDP-N-acetylmuramoyl-L-alanyl-D-glutamyl-meso-2,6-diaminopimeloyl-D-alanyl-D-alanine => Undecaprenyl-diphospho-N-acetylmuramoyl-L-alanyl-D-glutamyl-meso-2,6-diaminopimeloyl-D-alanyl-D-alanine + UMP | cytosol | 2.7.8.13 | WP_040542229.1 | -
UDP-N-acetylglucosamine-N-acetylmuramyl-(pentapeptide)pyrophosphoryl-undecaprenol N-acetylglucosamine transferase | UDP-N-acetyl-D-glucosamine + Undecaprenyl-diphospho-N-acetylmuramoyl-L-alanyl-D-glutamyl-meso-2,6-diaminopimeloyl-D-alanyl-D-alanine => H+ + Undecaprenyl-diphospho-N-acetylmuramoyl-(N-acetylglucosamine)-L-ala-D-glu-meso-2,6-diaminopimeloyl-D-ala-D-ala + UDP | cytosol | 2.4.1.227 | WP_019138180.1 | -
PBP substrate translocator | Undecaprenyl-diphospho-N-acetylmuramoyl-(N-acetylglucosamine)-L-ala-D-glu-meso-2,6-diaminopimeloyl-D-ala-D-ala [cytosol] <=> Undecaprenyl-diphospho-N-acetylmuramoyl-(N-acetylglucosamine)-L-ala-D-glu-meso-2,6-diaminopimeloyl-D-ala-D-ala [extracellular space] | several | - | - | -
Murein polymerizing transglycosylase 2 (three linked units) | Two linked disacharide pentapeptide murein units (uncrosslinked, middle of chain) + Undecaprenyl-diphospho-N-acetylmuramoyl-(N-acetylglucosamine)-L-ala-D-glu-meso-2,6-diaminopimeloyl-D-ala-D-ala => H+ + Three linked disacharide pentapeptide murein units (uncrosslinked, middle of chain) + Undecaprenyl diphosphate | extracellular space | - | WP_081578529.1 | -
Murein crosslinking transpeptidase 1A:(A2pm->D-ala) (periplasm) | Three linked disacharide pentapeptide murein units (uncrosslinked, middle of chain) => 2 D-Alanine + Three disacharide linked murein units (pentapeptide crosslinked tetrapeptide (A2pm->D-ala) tetrapeptide corsslinked tetrapeptide (A2pm->D-ala)) (middle of chain) | extracellular space | - | WP_081578529.1 | -
Undecaprenyl-diphosphatase (periplasm) | H2O + Undecaprenyl diphosphate => H+ + Phosphate + Undecaprenyl phosphate | extracellular space | - | WP_019138991.1 | -
Murein polymerizing transglycosylase | 2 Undecaprenyl-diphospho-N-acetylmuramoyl-(N-acetylglucosamine)-L-ala-D-glu-meso-2,6-diaminopimeloyl-D-ala-D-ala => 2 H+ + Two linked disacharide pentapeptide murein units (uncrosslinked, middle of chain) + 2 Undecaprenyl diphosphate | extracellular space | - | WP_081578529.1 | -
Murein crosslinking transpeptidase 1A:(A2pm->D-ala) (periplasm) | Two linked disacharide pentapeptide murein units (uncrosslinked, middle of chain) => D-Alanine + Two disacharide linked murein units, pentapeptide crosslinked tetrapeptide (A2pm->D-ala) (middle of chain) | extracellular space | - | WP_081578529.1 | -
Murein crosslinking transpeptidase 1B:(A2pm->A2pm) (periplasm) | Two linked disacharide pentapeptide murein units (uncrosslinked, middle of chain) => D-Alanyl-D-alanine + Two disacharide linked murein units, pentapeptide corsslinked tripeptide (A2pm->A2pm) (middle of chain) | extracellular space | - | WP_081578529.1 | -
Fatty-acid-CoA thioesterase (dodecanoate) | Dodecanoyl-CoA (n-C12:0CoA) + H2O => CoA + Dodecanoate (n-C12:0) + H+ | cytosol | 3.1.2.2 | - | -
Acyl-[acyl-carrier-protein] synthetase  (n-C12:0) | Acyl carrier protein + ATP + Dodecanoate (n-C12:0) => AMP + Dodecanoyl-ACP (n-C12:0ACP) + Diphosphate | cytosol | 6.2.1. | - | -
Fatty-acid-CoA thioesterase (tetradecanoate) | H2O + Tetradecanoyl-CoA (n-C14:0CoA) => CoA + H+ + Tetradecanoate (n-C14:0) | cytosol | 3.1.2.2 | - | -
Acyl-[acyl-carrier-protein] synthetase (n-C14:0) | Acyl carrier protein + ATP + Tetradecanoate (n-C14:0) => AMP + Myristoyl-ACP (n-C14:0ACP) + Diphosphate | cytosol | 6.2.1.20 | - | -
Fatty-acid-CoA thioesterase (hexadecanoate) | H2O + Palmitoyl-CoA (n-C16:0CoA) => CoA + H+ + Hexadecanoate (n-C16:0) | cytosol | 3.1.2.22 | - | -
Acyl-[acyl-carrier-protein] synthetase  (n-C16:0) | Acyl carrier protein + ATP + Hexadecanoate (n-C16:0) => AMP + Palmitoyl-ACP (n-C16:0ACP) + Diphosphate | cytosol | 6.2.1.20 | - | -
Fatty-acid-CoA ligase (tetradecenoate transport via vectoral Co-A coupling) | ATP [cytosol] + CoA [cytosol] + H+ [periplasm] + Tetradecenoate (n-C14:1) [periplasm] => AMP [cytosol] + H+ [cytosol] + Diphosphate [cytosol] + Tetradecenoyl-CoA (n-C14:1CoA) [cytosol] | several | - | - | -
Fatty-acid-CoA thioesterase (tetradecenoate) | H2O + Tetradecenoyl-CoA (n-C14:1CoA) => CoA + H+ + Tetradecenoate (n-C14:1) | cytosol | - | - | -
Fatty-acid-CoA ligase (hexadecenoate transport via vectoral Co-A coupling) | ATP [cytosol] + CoA [cytosol] + H+ [periplasm] + Hexadecenoate (n-C16:1) [periplasm] => AMP [cytosol] + H+ [cytosol] + Hexadecenoyl-CoA (n-C16:1CoA) [cytosol] + Diphosphate [cytosol] | several | - | - | -
Fatty-acid-CoA ligase (octadecenoate transport via vectoral Co-A coupling) | ATP [cytosol] + CoA [cytosol] + H+ [periplasm] + Octadecenoate (n-C18:1) [periplasm] => AMP [cytosol] + H+ [cytosol] + Octadecenoyl-CoA (n-C18:1CoA) [cytosol] + Diphosphate [cytosol] | several | - | - | -
Fatty-acid-CoA ligase (hexanoate transport via vectoral Co-A coupling) | ATP [cytosol] + CoA [cytosol] + H+ [periplasm] + Hexanoate (n-C6:0) [periplasm] => AMP [cytosol] + H+ [cytosol] + Hexanoyl-CoA (n-C6:0CoA) [cytosol] + Diphosphate [cytosol] | several | - | - | -
Glucosamine-1-phosphate N-acetyltransferase | Acetyl-CoA + D-Glucosamine 1-phosphate => N-Acetyl-D-glucosamine 1-phosphate + CoA + H+ | cytosol | 2.3.1.157 | WP_019138625.1 | -
UDP-N-acetylglucosamine diphosphorylase | N-Acetyl-D-glucosamine 1-phosphate + H+ + UTP => Diphosphate + UDP-N-acetyl-D-glucosamine | cytosol | 2.7.7.23 | WP_019138625.1 | -
UDP-N-acetylglucosamine 1-carboxyvinyltransferase | Phosphoenolpyruvate + UDP-N-acetyl-D-glucosamine => Phosphate + UDP-N-acetyl-3-O-(1-carboxyvinyl)-D-glucosamine | cytosol | 2.5.1.7 | WP_019138965.1 | -
UDP-N-acetylenolpyruvoylglucosamine reductase | H+ + NADPH + UDP-N-acetyl-3-O-(1-carboxyvinyl)-D-glucosamine => NADP+ + UDP-N-acetylmuramate | cytosol | 1.3.1.98 | WP_019137892.1 | -
UDP-N-acetylmuramoyl-L-alanine synthetase | L-Alanine + ATP + UDP-N-acetylmuramate => ADP + H+ + Phosphate + UDP-N-acetylmuramoyl-L-alanine | cytosol | 6.3.2.8 | WP_019138119.1 | -
UDP-N-acetylmuramoyl-L-alanyl-D-glutamate synthetase | ATP + D-Glutamate + UDP-N-acetylmuramoyl-L-alanine => ADP + H+ + Phosphate + UDP-N-acetylmuramoyl-L-alanyl-D-glutamate | cytosol | 6.3.2.9 | - | -
UDP-N-acetylmuramoyl-L-alanyl-D-glutamyl-meso-2,6-diaminopimelate synthetase | Meso-2,6-Diaminoheptanedioate + ATP + UDP-N-acetylmuramoyl-L-alanyl-D-glutamate => ADP + H+ + Phosphate + UDP-N-acetylmuramoyl-L-alanyl-D-gamma-glutamyl-meso-2,6-diaminopimelate | cytosol | 6.3.2.13 | WP_019138164.1 | -
Glutamate racemase | D-Glutamate <=> L-Glutamate | cytosol | 5.1.1.3 | WP_019138663.1 | -
Myo-inositol 1-phosphatase | H2O + 1D-myo-Inositol 1-phosphate => Myo-Inositol + Phosphate | cytosol | 3.1.3.25 | WP_019138442.1 | -
Phosphoglucosamine mutase | D-Glucosamine 1-phosphate <=> D-Glucosamine 6-phosphate | cytosol | 5.4.2.10 | WP_019138033.1 | -
Undecaprenyl-diphosphatase | H2O + Undecaprenyl diphosphate => H+ + Phosphate + Undecaprenyl phosphate | cytosol | - | WP_019138991.1 | -

Subsystem: Cell Envelope Biosynthesis